# Cardiolipin Biosynthesis CL(16:0/18:1(11Z)/16:1(9Z)/16:1(9Z)) (SMP0068605, PW069618)

Organism: Mus musculus
Category: Metabolic

## Description
Cardiolipin (CL) is an important component of the inner mitochondrial membrane where it constitutes about 20% of the total lipid composition. It is essential for the optimal function of numerous enzymes that are involved in mitochondrial energy metabolism (Wikipedia). Cardiolipin biosynthesis occurs mainly in the mitochondria, but there also exists an alternative synthesis route for CDP-diacylglycerol that takes place in the endoplasmic reticulum. This second route may supplement this pathway. All membrane-localized enzymes are coloured dark green in the image. First, dihydroxyacetone phosphate (or glycerone phosphate) from glycolysis is used by the cytosolic enzyme glycerol-3-phosphate dehydrogenase [NAD(+)] to synthesize sn-glycerol 3-phosphate. Second, the mitochondrial outer membrane enzyme glycerol-3-phosphate acyltransferase esterifies an acyl-group to the sn-1 position of sn-glycerol 3-phosphate to form 1-acyl-sn-glycerol 3-phosphate (lysophosphatidic acid or LPA). Third, the enzyme 1-acyl-sn-glycerol-3-phosphate acyltransferase converts LPA into phosphatidic acid (PA or 1,2-diacyl-sn-glycerol 3-phosphate) by esterifying an acyl-group to the sn-2 position of the glycerol backbone. PA is then transferred to the inner mitochondrial membrane to continue cardiolipin synthesis. Fourth, magnesium-dependent phosphatidate cytidylyltransferase catalyzes the conversion of PA into CDP-diacylglycerol. Fifth, CDP-diacylglycerol--glycerol-3-phosphate 3-phosphatidyltransferase synthesizes phosphatidylglycerophosphate (PGP). Sixth, phosphatidylglycerophosphatase and protein-tyrosine phosphatase dephosphorylates PGP to form phosphatidylglycerol (PG). Last, cardiolipin synthase catalyzes the synthesis of cardiolipin by transferring a phosphatidyl group from a second CDP-diacylglycerol to PG. It requires a divalent metal cation cofactor.

## Proteins
Glycerol-3-phosphate acyltransferase 1, mitochondrial (Gpam, Q61586); Phosphatidylglycerophosphatase and protein-tyrosine phosphatase 1 (Ptpmt1, Q66GT5); CDP-diacylglycerol--glycerol-3-phosphate 3-phosphatidyltransferase, mitochondrial (Pgs1, Q8BHF7); Phosphatidate cytidylyltransferase 2 (Cds2, Q99L43); 1-acyl-sn-glycerol-3-phosphate acyltransferase epsilon (Agpat5, Q9D1E8); Cardiolipin synthase (CMP-forming) (Crls1, Q80ZM8); Glycerol-3-phosphate dehydrogenase [NAD(+)], cytoplasmic (Gpd1, P13707)

## Metabolites
CDP-DG(16:0/18:1(11Z)); CDP-DG(16:1(9Z)/16:1(9Z)); CL(16:0/18:1(11Z)/16:1(9Z)/16:1(9Z)); Coenzyme A; Cytidine monophosphate; Cytidine triphosphate; Dihydroxyacetone phosphate; Glycerol 3-phosphate; Hydrogen Ion; LPA(16:0/0:0); NAD; NADH; PA(16:0/18:1(11Z)); PG(16:0/18:1(11Z)); PGP(16:0/18:1(11Z)); Palmityl-CoA; Phosphate; Pyrophosphate; Water; cis-Vaccenoyl-CoA

## Reactions and transport
1. NADH + Dihydroxyacetone phosphate + Hydrogen Ion => NAD + Glycerol 3-phosphate; catalyst: Glycerol-3-phosphate dehydrogenase [NAD(+)], cytoplasmic (Gpd1)
2. Palmityl-CoA + Glycerol 3-phosphate => Coenzyme A + LPA(16:0/0:0); catalyst: Glycerol-3-phosphate acyltransferase 1, mitochondrial (Gpam)
3. LPA(16:0/0:0) + cis-Vaccenoyl-CoA => Coenzyme A + PA(16:0/18:1(11Z)); catalyst: 1-acyl-sn-glycerol-3-phosphate acyltransferase epsilon (Agpat5)
4. Transport: PA(16:0/18:1(11Z)) [Mitochondrial Outer Membrane] => PA(16:0/18:1(11Z)) [Mitochondrial Inner Membrane]
5. Cytidine triphosphate + PA(16:0/18:1(11Z)) => CDP-DG(16:0/18:1(11Z)) + Pyrophosphate; catalyst: Phosphatidate cytidylyltransferase 2 (Cds2); EC 2.7.7.41
6. CDP-DG(16:0/18:1(11Z)) + Glycerol 3-phosphate => Cytidine monophosphate + PGP(16:0/18:1(11Z)); catalyst: CDP-diacylglycerol--glycerol-3-phosphate 3-phosphatidyltransferase, mitochondrial (Pgs1); EC 2.7.8.5
7. Water + PGP(16:0/18:1(11Z)) => PG(16:0/18:1(11Z)) + Phosphate; catalyst: Phosphatidylglycerophosphatase and protein-tyrosine phosphatase 1 (Ptpmt1)
8. CDP-DG(16:1(9Z)/16:1(9Z)) + PG(16:0/18:1(11Z)) => Cytidine monophosphate + CL(16:0/18:1(11Z)/16:1(9Z)/16:1(9Z)); catalyst: Cardiolipin synthase (CMP-forming) (Crls1)

## Linked pathways
Glycolysis via Dihydroxyacetone phosphate